Path2Models BMID000000140667: Tetracycline biosynthesis
Organism: Desulfotomaculum acetoxidans (strain ATCC 49208 / DSM 771 / VKM B-1644)
1 reaction and 3 genes.
The model assigns no subsystems; reactions are grouped by the KEGG pathway of their KEGG reaction, so a group may be only a fragment of its pathway. Arrows are two-way because the pipeline did not curate directions.

1. Acetyl-CoA:carbon-dioxide ligase (ADP-forming) (MNXR358_i), EC 6.4.1.2
   H(+) + malonyl-CoA(5-) + ADP + phosphate <-> acetyl-CoA(4-) + ATP + bicarbonate  (intracellular)
   Genes: Dtox_0812 or Dtox_0813 or Dtox_2602